SRR9222405.asm1 (Gibbons-Lab/2021_microbiome_course_data): Xenobiotic tolerance
Organism: an organism or community that the file does not name
11 reactions and 5 genes.
The model file names no subsystems; reactions are grouped by the subsystem or pathway that their identifiers have in BiGG, VMH, KEGG or MetaCyc, so a group may be only a fragment of its pathway.

reaction | equation | compartment | EC | gene rule | PMID
TNTR1: TNT nitroreductase 4 Hydroxylamino 2 6 dinitrotoluene | H+ + 2 NADPH + 2 4 6 Trinitrotoluene → 4 Hydroxylamino 2 6 dinitrotoluene + H2O + 2 NADP+ | cytosol | - | k141_252_94 or k141_500_10 | -
TNTHAC1: 2 4 6 dinitrotoluene meisenheimer dihydrideTNT derived hydroxylamines condensation | 4 Hydroxylamino 2 6 dinitrotoluene + 2 4 6 trinitrotoluene Meisenheimer dihydride complex → N N bis 3 5 dinitrotolyl amine + H2O + Nitrite | cytosol | - | none (spontaneous) | -
DNTAep: N N bis 3 5 dinitrotolyl  amine extrusion pump | N N bis 3 5 dinitrotolyl amine [cytosol] + H+ [periplasm] → N N bis 3 5 dinitrotolyl amine [extracellular space] + H+ [cytosol] | several | - | k141_137_38 and k141_334_10 and k141_334_11 | -
TNTR1x: TNT nitroreductase 4 Hydroxylamino 2 6 dinitrotoluene | H+ + 2 NADH + 2 4 6 Trinitrotoluene → 4 Hydroxylamino 2 6 dinitrotoluene + H2O + 2 NAD+ | cytosol | - | k141_252_94 | -
TNTR2: TNT nitroreductase 2 Hydroxylamino 4 6 dinitrotoluene | H+ + 2 NADPH + 2 4 6 Trinitrotoluene → 2 Hydroxylamino 4 6 dinitrotoluene + H2O + 2 NADP+ | cytosol | - | k141_252_94 or k141_500_10 | -
TNTHAC2: 2 4 6 dinitrotoluene meisenheimer dihydrideTNT derived hydroxylamines condensation | 2 Hydroxylamino 4 6 dinitrotoluene + 2 4 6 trinitrotoluene Meisenheimer dihydride complex → N 2 methyl 3 5 dinitrophenyl 4 methyl 3 5 dinitroaniline + H2O + Nitrite | cytosol | - | none (spontaneous) | -
MDNTHAep: N  2 methyl 3 5 dinitrophenyl  4 methyl 3 5 dinitroaniline extrusion pump | N 2 methyl 3 5 dinitrophenyl 4 methyl 3 5 dinitroaniline [cytosol] + H+ [periplasm] → N 2 methyl 3 5 dinitrophenyl 4 methyl 3 5 dinitroaniline [extracellular space] + H+ [cytosol] | several | - | k141_137_38 and k141_334_10 and k141_334_11 | -
TNTR2x: TNT nitroreductase 2 Hydroxylamino 4 6 dinitrotoluene | H+ + 2 NADH + 2 4 6 Trinitrotoluene → 2 Hydroxylamino 4 6 dinitrotoluene + H2O + 2 NAD+ | cytosol | - | k141_252_94 | -
TNTR3: TNT nitroreductase Meisenheimer monohydride complex forming | H+ + NADPH + 2 2 4 6 Trinitrotoluene → NADP+ + 2 2 4 6 Trinitrotoluene Meisenheimer monohydride complex | cytosol | - | - | -
TNTR4: TNT nitroreductase Meisenheimer dihydride complex forming | H+ + NADPH + 2 2 4 6 Trinitrotoluene Meisenheimer monohydride complex → NADP+ + 2 2 4 6 trinitrotoluene Meisenheimer dihydride complex | cytosol | - | - | -
TNTep: 2 4 6 trinitrotoluene extrusion pump | H+ [periplasm] + 2 4 6 Trinitrotoluene [cytosol] → H+ [cytosol] + 2 4 6 Trinitrotoluene [extracellular space] | several | - | k141_137_38 and k141_334_10 and k141_334_11 | -